L-tyrosine degradation II in an organism or community that the file does not name
Subsystem of C_comes_ATCC27758 (cumbof/muODE), a genome-scale metabolic model of an organism or community that the file does not name. It holds 12 reactions and 2 genes.

1. methionine aminotransferase, EC 2.6.1.1, 2.6.1.57, 2.6.1.5, 2.6.1.27
   L-Tyrosine + 4-methylthio 2-oxobutyrate <=> L-Methionine + p-hydroxyphenylpyruvate  (cytosol)
   Genes: NZ_DS499516_1_95 or NZ_DS499539_1_54

2. 2-keto-4-methylthiobutyrate transamination, EC 2.6.1.1, 2.6.1.57, 2.6.1.27
   L-Glutamate + 4-methylthio 2-oxobutyrate <=> 2-Oxoglutarate + L-Methionine  (cytosol)
   Genes: NZ_DS499516_1_95 or NZ_DS499539_1_54
   KEGG R07396; MetaNetX MNXR95923

3. L-Aspartate:2-oxoglutarate aminotransferase, EC 2.6.1.1, 2.6.1.57, 2.6.1.27
   2-Oxoglutarate + L-Aspartate <=> L-Glutamate + Oxaloacetate  (cytosol)
   Genes: NZ_DS499516_1_95 or NZ_DS499539_1_54
   KEGG R00355; MetaNetX MNXR96079

4. L-Tryptophan:2-oxoglutarate aminotransferase, EC 2.6.1.1, 2.6.1.57, 2.6.1.27
   2-Oxoglutarate + L-Tryptophan <=> L-Glutamate + Indolepyruvate  (cytosol)
   Genes: NZ_DS499516_1_95 or NZ_DS499539_1_54
   KEGG R00684; MetaNetX MNXR104947

5. L-Phenylalanine:2-oxoglutarate aminotransferase, EC 2.6.1.1, 2.6.1.57, 2.6.1.27
   2-Oxoglutarate + L-Phenylalanine <=> L-Glutamate + Phenylpyruvate  (cytosol)
   Genes: NZ_DS499516_1_95 or NZ_DS499539_1_54
   MetaNetX MNXR102631

6. L-Tyrosine:2-oxoglutarate aminotransferase, EC 2.6.1.1, 2.6.1.57, 2.6.1.27
   2-Oxoglutarate + L-Tyrosine <=> L-Glutamate + p-hydroxyphenylpyruvate  (cytosol)
   Genes: NZ_DS499516_1_95 or NZ_DS499539_1_54
   KEGG R00734; MetaNetX MNXR105000

7. L-Cysteine:2-oxoglutarate aminotransferase, EC 2.6.1.1, 2.6.1.57, 2.6.1.27
   2-Oxoglutarate + L-Cysteine <=> L-Glutamate + Mercaptopyruvate  (cytosol)
   Genes: NZ_DS499516_1_95 or NZ_DS499539_1_54
   KEGG R00895, R00896; MetaNetX MNXR96990

8. L-Cysteate:2-oxoglutarate aminotransferase, EC 2.6.1.1, 2.6.1.57, 2.6.1.27
   2-Oxoglutarate + L-Cysteate <=> L-Glutamate + 3-Sulfopyruvate  (cytosol)
   Genes: NZ_DS499516_1_95 or NZ_DS499539_1_54
   KEGG R02433; MetaNetX MNXR95161

9. 3-Sulfino-L-alanine:2-oxoglutarate aminotransferase, EC 2.6.1.1, 2.6.1.57, 2.6.1.27
   2-Oxoglutarate + 3-Sulfinoalanine <=> L-Glutamate + 3-Sulfinopyruvate  (cytosol)
   Genes: NZ_DS499516_1_95 or NZ_DS499539_1_54
   KEGG R02619; MetaNetX MNXR107620

10. 5-Hydroxy-L-tryptophan:2-oxoglutarate aminotransferase, EC 2.6.1.1, 2.6.1.57, 2.6.1.27
   2-Oxoglutarate + 5-Hydroxy-L-tryptophan <=> L-Glutamate + 5-Hydroxyindolepyruvate  (cytosol)
   Genes: NZ_DS499516_1_95 or NZ_DS499539_1_54
   MetaNetX MNXR107675

11. L-erythro-4-Hydroxyglutamate:2-oxoglutarate aminotransferase, EC 2.6.1.1, 2.6.1.57, 2.6.1.27
   2-Oxoglutarate + (2S,4R)-2-amino-4-hydroxypentanedioate <=> L-Glutamate + (2R)-2-hydroxy-4-oxopentanedioate  (cytosol)
   Genes: NZ_DS499516_1_95 or NZ_DS499539_1_54

12. L-arogenate:2-oxoglutarate aminotransferase, EC 2.6.1.1, 2.6.1.57, 2.6.1.27
   Oxaloacetate + Pretyrosine <=> L-Aspartate + Prephenate  (cytosol)
   Genes: NZ_DS499516_1_95 or NZ_DS499539_1_54
   KEGG R01731; MetaNetX MNXR107146